437897.506 (emmamglass/ProbioticsAndWomensHealth): Peptidoglycan biosynthesis
Organism: Megamonas funiformis
6 reactions and 10 genes.
The model file names no subsystems; reactions are grouped by the subsystem or pathway that their identifiers have in BiGG, VMH, KEGG or MetaCyc, so a group may be only a fragment of its pathway.
The model names genes by KEGG entries, such as hmo:HM1_1592. These are probably homologs, not this organism's own genes.

reaction | equation | compartment | EC | gene rule | PMID
Udp-N-Acetylmuramoyl-L-Alanyl-D-Glutamyl-L-Lysine:Alanyl-D-Alanine Ligase (Adp-Forming) | UDP-N-acetylmuramoyl-L-alanyl-D-glutamyl-L-lysine + ATP + Ala-Ala <=> UDP-N-acetylmuramoyl-L-alanyl-D-glutamyl-L-lysyl-D-alanyl-D-alanine + ADP + Phosphate + H+ | cytosol | 6.3.2.10 | hmo:HM1_1592 or mfun:GXM21_04270 or halk:CUU95_12670 or slac:SKTS_14590 | -
Undecaprenyl-diphosphate phosphohydrolase | Bactoprenyl diphosphate + H2O => Phosphate + 2 H+ + Undecaprenylphosphate | cytosol | 3.6.1.27 | cari:FNU76_10650 or tmai:FVE67_06405 or mhg:MHY_04540 | -
Udpmurac(Oyl-L-Ala-D-Gamma-Glu-L-Lys-D-Ala-D-Ala):Undecaprenyl-Phosphate Phospho-N-Acetylmuramoyl-Pentapeptide-Transferase | UDPMurAc(oyl-L-Ala-D-gamma-Glu-L-Lys-D-Ala-D-Ala) + Undecaprenylphosphate <=> MurAc(oyl-L-Ala-D-gamma-Glu-L-Lys-D-Ala-D-Ala)-diphospho- undecaprenol + UMP | cytosol | 2.7.8.13 | mhg:MHY_14460 | -
Udp-N-Acetylmuramoyl-L-Alanyl-Gamma-D-Glutamyl-Meso-2,6-Diaminopimeloyl-D-Alanyl-D-Alanine:Undecaprenyl-Phosphate Phospho-N-Acetylmuramoyl-Pentapeptide-Transferase | Undecaprenylphosphate + UDP-N-acetylmuramoyl-L-alanyl-D-glutamyl-6-carboxy-L-lysyl-D-alanyl- D-alanine <=> UMP + Undecaprenyl-diphospho-N-acetylmuramoyl-L-alanyl-D-glutamyl-meso-2-6-diaminopimeloyl-D-alanyl-D-alanine | cytosol | 2.7.8.13 | mhg:MHY_14460 | -
Udp-N-Acetyl-D-Glucosamine:Undecaprenyl-Diphospho-N-Acetylmuramoyl-L-Alanyl-Gamma-D-Glutamyl-Meso-2,6-Diaminopimeloyl-D-Alanyl-D-Alanine 4-Beta-N-Acetylglucosaminlytransferase | Undecaprenyl-diphospho-N-acetylmuramoyl-L-alanyl-D-glutamyl-meso-2-6-diaminopimeloyl-D-alanyl-D-alanine + UDP-N-acetylglucosamine <=> Undecaprenyl-diphospho-N-acetylmuramoyl--N-acetylglucosamine-L-ala-D-glu-meso-2-6-diaminopimeloyl-D-ala-D-ala + UDP | cytosol | 2.4.1.227 | mfun:GXM21_04285 or lxy:O159_16300 | -
Udp-N-Acetyl-D-Glucosamine:N-Acetyl-Alpha-D-Muramyl(Oyl-L-Ala-Gamma-D-Glu-L-Lys-D-Ala-D-Ala)-Diphosphoundecaprenol 4-Beta-N-Acetylglucosaminlytransferase | MurAc(oyl-L-Ala-D-gamma-Glu-L-Lys-D-Ala-D-Ala)-diphospho- undecaprenol + UDP-N-acetylglucosamine <=> Undecaprenyl-diphospho-N-acetylmuramoyl-(N-acetylglucosamine)-L-alanyl-gamma-D-glutamyl-L-lysyl-D-alanyl-D-alanine + UDP | cytosol | 2.4.1.227 | mfun:GXM21_04285 or lxy:O159_16300 | -